A KEGG organism pathway
Organism: Synechococcus sp. JA-2-3B'a(2-13) (Prokaryotes > Bacteria > Cyanobacteriota > Synechococcus)
Genes are placed on KEGG's reference pathway by orthology. The organism may not use every step.

Reactions
Isopenicillin N <=> Penicillin N (R04147, EC 5.1.1.17). Catalysed by isopenicillin-N epimerase: cefD (CYB_1874).
Penicillin => Penicilloic acid. Penicillin + H2O <=> Penicilloic acid (R06363, EC 3.5.2.6). Catalysed by beta-lactamase class A: CYB_1894.

Other genes on the map
CYB_0863: acyl-coenzyme A:6-aminopenicillanic acid acyl-transferase family protein [K19200]

Compounds on the reference map, across all species
L-Cysteine; L-Valine; Penicillin; Cephalosporin C; L-2-Aminoadipate; 6-Aminopenicillanate; Deacetylcephalosporin C; (7R)-7-(5-Carboxy-5-oxopentanoyl)aminocephalosporinate; delta-(L-2-Aminoadipyl)-L-cysteinyl-D-valine; Isopenicillin N; Penicillin N; Deacetoxycephalosporin C; Cephamycin C; Penicilloic acid; O-Carbamoyl-deacetylcephalosporin C; 7a-Hydroxy-O-carbamoyl-deacetylcephalosporin C; 7-Aminocephalosporanic acid; (7R)-7-(4-Carboxybutanamido)cephalosporanate

The pathway described above: Penicillin and cephalosporin biosynthesis - Synechococcus sp. JA-2-3B'a(2-13)
KEGG pathway cyb00311
Class: Metabolism > Biosynthesis of other secondary metabolites

Penicillins (Penams) and cephalosporins (cephems) are beta-lactam antibiotics containing 6-aminopenicillanate (6-APA) and 7-aminocephalosporanate (7-ACA) nuclei, respectively. 6-APA and 7-ACA are key intermediates for a variety of semisynthetic penicillin and cephalosporin derivatives. Penicillins are produced only by fungi, while cephalosporins (including cephamycins) are produced by fungi and bacteria. Both antibiotics are synthesized from L-2-aminoadipate, L-cysteine and L-valine through a common pathway. It starts with the condensation of these three amino acids by the non-ribosomal peptide synthetase to form the tripeptide delta-(L-2-aminoadipyl)-L-cysteinyl-D-valine (ACV). The linear ACV tripeptide is then converted to bicyclic isopenicillin N by isopenicillin N synthase, in which the beta-lactam ring is formed. Isopenicillin N is the branch point of penicillin and cephalosporin pathways.

Related pathways
Lysine degradation
